One subsystem of AGORA2 Escherichia coli KTE182, a genome-scale metabolic model of Escherichia coli KTE182, version 2.01: 20 reactions and 30 genes.

1. L-aspartate oxidase, EC 1.4.3.16
   L-aspartate + H2O + O2 => Hydrogen peroxide + Ammonium + Oxaloacetate  (cytosol)
   Genes: WP_001094471.1 or A13A_RS06570
   MetaNetX MNXR81763

2. L-aspartate oxidase, EC 1.4.3.16
   L-aspartate + Fumarate => H+ + Iminoaspartate + Succinate  (cytosol)

3. quinolinate synthase, EC 4.1.99.-
   Dihydroxyacetone phosphate + Iminoaspartate => 2 H2O + phosphate + quinolinate(2-)  (cytosol)
   Genes: 1181728.3.706.peg
   MetaNetX MNXR84092

4. Nicotinate-Nucleotide Diphosphorylase (Carboxylating), EC 2.4.2.19
   2 H+ + 5-Phospho-alpha-D-ribose 1-diphosphate + quinolinate(2-) => CO2 + Nicotinate D-ribonucleotide + Diphosphate  (cytosol)
   Genes: 1181728.3.5366.peg
   Rhea 12736; KEGG R03348; MetaNetX MNXR101980

5. Nicotinate-Nucleotide Adenylyltransferase, EC 2.7.7.1, 2.7.7.18
   ATP + H+ + Nicotinate D-ribonucleotide => Deamino-NAD+ + Diphosphate  (cytosol)
   Genes: 1181728.3.615_4.peg
   Rhea 22863; KEGG R03005; MetaNetX MNXR101978

6. NAD synthase (nh3), EC 6.3.1.5, 6.3.5.1
   ATP + Deamino-NAD+ + Ammonium => AMP + H+ + NAD+ + Diphosphate  (cytosol)
   Genes: 1181728.3.1750.peg
   Rhea 21191; KEGG R00189; MetaNetX MNXR101897

7. NAD Synthase (Glutamine-Hydrolysing), EC 6.3.5.1
   ATP + Deamino-NAD+ + L-glutamine + H2O => AMP + L-glutamate + H+ + NAD+ + Diphosphate  (cytosol)
   Genes: WP_001539368.1
   Rhea 24387; KEGG R00257; MetaNetX MNXR97678

8. Nicotinate-nucleotide dimethylbenzimidazole phosphoribosyltransferase, EC 2.4.2.21
   5,6-Dimethylbenzimidazole + Nicotinate D-ribonucleotide => N1-(5-Phospho-alpha-D-ribosyl)-5,6-dimethylbenzimidazole + H+ + Nicotinate  (cytosol)
   Genes: WP_001533429.1 or A13A_RS09985
   MetaNetX MNXR3837

9. NAPRTase, EC 2.4.2.11
   H+ + Nicotinate + 5-Phospho-alpha-D-ribose 1-diphosphate => Nicotinate D-ribonucleotide + Diphosphate  (cytosol)
   Genes: A13A_RS15635 or WP_001538521.1
   MetaNetX MNXR101910

10. Nicotinate D-Ribonucleotide Phosphohydrolase, EC 3.1.3.-, 3.1.3.5
   H2O + Nicotinate D-ribonucleotide => Nicotinate D-ribonucleoside + phosphate  (cytosol)
   Genes: A13A_RS24525 or A13A_RS17630 or A13A_RS24510 or A13A_RS24520
   Rhea 30938; KEGG R03346; MetaNetX MNXR102027

11. nucleotide phosphatase, EC 2.4.2.1
   H+ + Nicotinate + alpha-D-Ribose 1-phosphate <=> Nicotinate D-ribonucleoside + phosphate  (cytosol)
   Genes: A13A_RS21230 or (WP_000224879.1 or WP_000283875.1)
   MetaNetX MNXR3856

12. L-aspartate oxidase, EC 1.4.3.16
   L-aspartate + O2 => Hydrogen peroxide + H+ + Iminoaspartate  (cytosol)
   Genes: 1181728.3.2830.peg
   MetaNetX MNXR81767

13. NAD Kinase, EC 2.7.1.23
   ATP + NAD+ => ADP + H+ + NADP+  (cytosol)
   Genes: A13A_RS06330
   Rhea 18632; KEGG R00104; MetaNetX MNXR101882

14. NAD kinase (dTTP), EC 2.7.1.23
   dTTP + NAD+ => dTDP + H+ + NADP+  (cytosol)
   Genes: A13A_RS06330
   MetaNetX MNXR94325

15. NADP phosphatase, EC 3.1.3.-, 3.1.3.1, 3.1.3.2
   H2O + NADP+ => NAD+ + phosphate  (cytosol)
   Genes: WP_001538879.1

16. nicotinamide-nucleotide adenylyltransferase, EC 2.7.7.1, 2.7.7.18
   ATP + H+ + NMN => NAD+ + Diphosphate  (cytosol)
   Genes: A13A_RS21200 or A13A_RS16975
   Rhea 21363; KEGG R00137; MetaNetX MNXR95841

17. NMN phosphatase, EC 3.1.3.2
   ADP + H+ + NMN => ATP + N-Ribosylnicotinamide  (cytosol)
   Genes: A13A_RS21200 or A13A_RS21025
   MetaNetX MNXR4644

18. Purine-Nucleoside Phosphorylase, EC 2.4.2.-, 2.4.2.1
   phosphate + N-Ribosylnicotinamide <=> H+ + Nicotinamide + alpha-D-Ribose 1-phosphate  (cytosol)
   Genes: A13A_RS21230 or (WP_000224879.1 or WP_000283875.1)
   KEGG R02294; MetaNetX MNXR103048

19. nicotinamidase, EC 3.5.1.19
   H2O + Nicotinamide => Nicotinate + Ammonium  (cytosol)
   Genes: A13A_RS11550
   MetaNetX MNXR83458

20. NAD(P) transhydrogenase (B-specific), EC 1.6.1.1
   NAD+ + NADPH <=> NADH + NADP+  (cytosol)
   Genes: (WP_001120806.1 or A13A_RS24395) or A13A_RS12360 or (A13A_RS12365 or WP_000014036.1)
   MetaNetX MNXR3771

Genes: WP_001094471.1, A13A_RS06570, 1181728.3.2830.peg, A13A_RS06330, WP_001538879.1, 1181728.3.1750.peg, WP_001539368.1, A13A_RS15635, WP_001538521.1, A13A_RS21200, A13A_RS16975, A13A_RS21025, A13A_RS11550, 1181728.3.615_4.peg, WP_001533429.1, A13A_RS09985, 1181728.3.5366.peg, A13A_RS21230, WP_000224879.1, WP_000283875.1, A13A_RS24525, A13A_RS17630, A13A_RS24510, A13A_RS24520, 1181728.3.706.peg, WP_001120806.1, A13A_RS24395, A13A_RS12360, A13A_RS12365, WP_000014036.1

Subsystem: NAD metabolism